Metabolic pathways - Anopheles albimanus (part 1 of 9)
KEGG pathway aali01100
Organism: Anopheles albimanus (Eukaryotes > Animals > Insects > Diptera)
Genes are placed on KEGG's reference pathway by orthology. The organism may not use every step.
Class: Pathway map

Fatty acid biosynthesis, elongation (module M00083, complete in this genome):
1. Acetyl-[acyl-carrier protein] + Malonyl-[acyl-carrier protein] <=> Acetoacetyl-[acp]. Acetyl-[acyl-carrier protein] + Malonyl-[acyl-carrier protein] <=> Acetoacetyl-[acp] + CO2 + Acyl-carrier protein (R04355, EC 2.3.1.179, 2.3.1.85). Catalysed by fatty acid synthase, animal type: 118457071, 118457072, FASN3 (118457251), FASN1 (118460963); 3-oxoacyl-[acyl-carrier-protein] synthase II: 118460093.
2. Acetoacetyl-[acp] <=> (3R)-3-Hydroxybutanoyl-[acyl-carrier protein]. (3R)-3-Hydroxybutanoyl-[acyl-carrier protein] + NADP+ <=> Acetoacetyl-[acp] + NADPH + H+ (R04533, EC 2.3.1.85). Catalysed by fatty acid synthase, animal type: 118457071, 118457072, FASN3, FASN1.
3. (3R)-3-Hydroxybutanoyl-[acyl-carrier protein] <=> But-2-enoyl-[acyl-carrier protein]. (3R)-3-Hydroxybutanoyl-[acyl-carrier protein] <=> But-2-enoyl-[acyl-carrier protein] + H2O (R04428, EC 2.3.1.85, 4.2.1.-). Catalysed by fatty acid synthase, animal type: 118457071, 118457072, FASN3, FASN1; 3-hydroxyacyl-thioester dehydratase, animal type: 118458762.
4. But-2-enoyl-[acyl-carrier protein] <=> Butyryl-[acp]. Butyryl-[acp] + NADP+ <=> But-2-enoyl-[acyl-carrier protein] + NADPH + H+ (R04430, EC 2.3.1.85, 1.3.1.-). Catalysed by fatty acid synthase, animal type: 118457071, 118457072, FASN3, FASN1; mitochondrial enoyl-[acyl-carrier protein] reductase / trans-2-enoyl-CoA reductase: 118466738.
5. Butyryl-[acp] + Malonyl-[acyl-carrier protein] <=> 3-Oxohexanoyl-[acp]. Butyryl-[acp] + Malonyl-[acyl-carrier protein] <=> 3-Oxohexanoyl-[acp] + CO2 + Acyl-carrier protein (R04952, EC 2.3.1.179, 2.3.1.85). Catalysed by fatty acid synthase, animal type: 118457071, 118457072, FASN3, FASN1; 3-oxoacyl-[acyl-carrier-protein] synthase II: 118460093.
6. 3-Oxohexanoyl-[acp] <=> (3R)-3-Hydroxyhexanoyl-[acyl-carrier protein]. (3R)-3-Hydroxyhexanoyl-[acyl-carrier protein] + NADP+ <=> 3-Oxohexanoyl-[acp] + NADPH + H+ (R04953, EC 2.3.1.85). Catalysed by fatty acid synthase, animal type: 118457071, 118457072, FASN3, FASN1.
7. (3R)-3-Hydroxyhexanoyl-[acyl-carrier protein] <=> trans-Hex-2-enoyl-[acp]. (3R)-3-Hydroxyhexanoyl-[acyl-carrier protein] <=> trans-Hex-2-enoyl-[acp] + H2O (R04954, EC 2.3.1.85, 4.2.1.-). Catalysed by fatty acid synthase, animal type: 118457071, 118457072, FASN3, FASN1; 3-hydroxyacyl-thioester dehydratase, animal type: 118458762.
8. trans-Hex-2-enoyl-[acp] <=> Hexanoyl-[acp]. Hexanoyl-[acp] + NADP+ <=> trans-Hex-2-enoyl-[acp] + NADPH + H+ (R04956, EC 2.3.1.85, 1.3.1.-). Catalysed by fatty acid synthase, animal type: 118457071, 118457072, FASN3, FASN1; mitochondrial enoyl-[acyl-carrier protein] reductase / trans-2-enoyl-CoA reductase: 118466738.
9. Hexanoyl-[acp] + Malonyl-[acyl-carrier protein] <=> 3-Oxooctanoyl-[acp]. Hexanoyl-[acp] + Malonyl-[acyl-carrier protein] <=> 3-Oxooctanoyl-[acp] + CO2 + Acyl-carrier protein (R04957, EC 2.3.1.179, 2.3.1.85). Catalysed by fatty acid synthase, animal type: 118457071, 118457072, FASN3, FASN1; 3-oxoacyl-[acyl-carrier-protein] synthase II: 118460093.
10. 3-Oxooctanoyl-[acp] <=> (3R)-3-Hydroxyoctanoyl-[acyl-carrier protein]. (3R)-3-Hydroxyoctanoyl-[acyl-carrier protein] + NADP+ <=> 3-Oxooctanoyl-[acp] + NADPH + H+ (R04536, EC 2.3.1.85). Catalysed by fatty acid synthase, animal type: 118457071, 118457072, FASN3, FASN1.
11. (3R)-3-Hydroxyoctanoyl-[acyl-carrier protein] <=> trans-Oct-2-enoyl-[acp]. (3R)-3-Hydroxyoctanoyl-[acyl-carrier protein] <=> trans-Oct-2-enoyl-[acp] + H2O (R04537, EC 2.3.1.85, 4.2.1.-). Catalysed by fatty acid synthase, animal type: 118457071, 118457072, FASN3, FASN1; 3-hydroxyacyl-thioester dehydratase, animal type: 118458762.
12. trans-Oct-2-enoyl-[acp] <=> Octanoyl-[acp]. Octanoyl-[acp] + NADP+ <=> trans-Oct-2-enoyl-[acp] + NADPH + H+ (R04959, EC 2.3.1.85, 1.3.1.-). Catalysed by fatty acid synthase, animal type: 118457071, 118457072, FASN3, FASN1; mitochondrial enoyl-[acyl-carrier protein] reductase / trans-2-enoyl-CoA reductase: 118466738.
13. Octanoyl-[acp] + Malonyl-[acyl-carrier protein] <=> 3-Oxodecanoyl-[acp]. Octanoyl-[acp] + Malonyl-[acyl-carrier protein] <=> 3-Oxodecanoyl-[acp] + CO2 + Acyl-carrier protein (R04960, EC 2.3.1.179, 2.3.1.85). Catalysed by fatty acid synthase, animal type: 118457071, 118457072, FASN3, FASN1; 3-oxoacyl-[acyl-carrier-protein] synthase II: 118460093.
14. 3-Oxodecanoyl-[acp] <=> (3R)-3-Hydroxydecanoyl-[acyl-carrier protein]. (3R)-3-Hydroxydecanoyl-[acyl-carrier protein] + NADP+ <=> 3-Oxodecanoyl-[acp] + NADPH (R04534, EC 2.3.1.85). Catalysed by fatty acid synthase, animal type: 118457071, 118457072, FASN3, FASN1.
15. (3R)-3-Hydroxydecanoyl-[acyl-carrier protein] <=> trans-Dec-2-enoyl-[acp]. (3R)-3-Hydroxydecanoyl-[acyl-carrier protein] <=> trans-Dec-2-enoyl-[acp] + H2O (R04535, EC 2.3.1.85, 4.2.1.-). Catalysed by fatty acid synthase, animal type: 118457071, 118457072, FASN3, FASN1; 3-hydroxyacyl-thioester dehydratase, animal type: 118458762.
16. trans-Dec-2-enoyl-[acp] <=> Decanoyl-[acp]. Decanoyl-[acp] + NADP+ <=> trans-Dec-2-enoyl-[acp] + NADPH + H+ (R04962, EC 2.3.1.85, 1.3.1.-). Catalysed by fatty acid synthase, animal type: 118457071, 118457072, FASN3, FASN1; mitochondrial enoyl-[acyl-carrier protein] reductase / trans-2-enoyl-CoA reductase: 118466738.
17. Decanoyl-[acp] + Malonyl-[acyl-carrier protein] <=> 3-Oxododecanoyl-[acp]. Decanoyl-[acp] + Malonyl-[acyl-carrier protein] <=> 3-Oxododecanoyl-[acp] + CO2 + Acyl-carrier protein (R04963, EC 2.3.1.179, 2.3.1.85). Catalysed by fatty acid synthase, animal type: 118457071, 118457072, FASN3, FASN1; 3-oxoacyl-[acyl-carrier-protein] synthase II: 118460093.
18. 3-Oxododecanoyl-[acp] <=> (3R)-3-Hydroxydodecanoyl-[acyl-carrier protein]. (3R)-3-Hydroxydodecanoyl-[acyl-carrier protein] + NADP+ <=> 3-Oxododecanoyl-[acp] + NADPH + H+ (R04964, EC 2.3.1.85). Catalysed by fatty acid synthase, animal type: 118457071, 118457072, FASN3, FASN1.
19. (3R)-3-Hydroxydodecanoyl-[acyl-carrier protein] <=> trans-Dodec-2-enoyl-[acp]. (3R)-3-Hydroxydodecanoyl-[acyl-carrier protein] <=> trans-Dodec-2-enoyl-[acp] + H2O (R04965, EC 2.3.1.85, 4.2.1.-). Catalysed by fatty acid synthase, animal type: 118457071, 118457072, FASN3, FASN1; 3-hydroxyacyl-thioester dehydratase, animal type: 118458762.
20. trans-Dodec-2-enoyl-[acp] <=> Dodecanoyl-[acyl-carrier protein]. Dodecanoyl-[acyl-carrier protein] + NADP+ <=> trans-Dodec-2-enoyl-[acp] + NADPH + H+ (R04725, EC 2.3.1.85, 1.3.1.-). Catalysed by fatty acid synthase, animal type: 118457071, 118457072, FASN3, FASN1; mitochondrial enoyl-[acyl-carrier protein] reductase / trans-2-enoyl-CoA reductase: 118466738.
21. Dodecanoyl-[acyl-carrier protein] + Malonyl-[acyl-carrier protein] <=> 3-Oxotetradecanoyl-[acp]. Dodecanoyl-[acyl-carrier protein] + Malonyl-[acyl-carrier protein] <=> 3-Oxotetradecanoyl-[acp] + CO2 + Acyl-carrier protein (R04726, EC 2.3.1.179, 2.3.1.85). Catalysed by fatty acid synthase, animal type: 118457071, 118457072, FASN3, FASN1; 3-oxoacyl-[acyl-carrier-protein] synthase II: 118460093.
22. 3-Oxotetradecanoyl-[acp] <=> (3R)-3-Hydroxytetradecanoyl-[acyl-carrier protein]. (3R)-3-Hydroxytetradecanoyl-[acyl-carrier protein] + NADP+ <=> 3-Oxotetradecanoyl-[acp] + NADPH + H+ (R04566, EC 2.3.1.85). Catalysed by fatty acid synthase, animal type: 118457071, 118457072, FASN3, FASN1.
23. (3R)-3-Hydroxytetradecanoyl-[acyl-carrier protein] <=> trans-Tetradec-2-enoyl-[acp]. (3R)-3-Hydroxytetradecanoyl-[acyl-carrier protein] <=> trans-Tetradec-2-enoyl-[acp] + H2O (R04568, EC 2.3.1.85, 4.2.1.-). Catalysed by fatty acid synthase, animal type: 118457071, 118457072, FASN3, FASN1; 3-hydroxyacyl-thioester dehydratase, animal type: 118458762.
24. trans-Tetradec-2-enoyl-[acp] <=> Tetradecanoyl-[acp]. Tetradecanoyl-[acp] + NADP+ <=> trans-Tetradec-2-enoyl-[acp] + NADPH + H+ (R04967, EC 2.3.1.85, 1.3.1.-). Catalysed by fatty acid synthase, animal type: 118457071, 118457072, FASN3, FASN1; mitochondrial enoyl-[acyl-carrier protein] reductase / trans-2-enoyl-CoA reductase: 118466738.
25. Tetradecanoyl-[acp] + Malonyl-[acyl-carrier protein] <=> 3-Oxohexadecanoyl-[acp]. Tetradecanoyl-[acp] + Malonyl-[acyl-carrier protein] <=> 3-Oxohexadecanoyl-[acp] + CO2 + Acyl-carrier protein (R04968, EC 2.3.1.179, 2.3.1.85). Catalysed by fatty acid synthase, animal type: 118457071, 118457072, FASN3, FASN1; 3-oxoacyl-[acyl-carrier-protein] synthase II: 118460093.
26. 3-Oxohexadecanoyl-[acp] <=> (3R)-3-Hydroxypalmitoyl-[acyl-carrier protein]. (3R)-3-Hydroxypalmitoyl-[acyl-carrier protein] + NADP+ <=> 3-Oxohexadecanoyl-[acp] + NADPH + H+ (R04543, EC 2.3.1.85). Catalysed by fatty acid synthase, animal type: 118457071, 118457072, FASN3, FASN1.
27. (3R)-3-Hydroxypalmitoyl-[acyl-carrier protein] <=> trans-Hexadec-2-enoyl-[acp]. (3R)-3-Hydroxypalmitoyl-[acyl-carrier protein] <=> trans-Hexadec-2-enoyl-[acp] + H2O (R04544, EC 2.3.1.85, 4.2.1.-). Catalysed by fatty acid synthase, animal type: 118457071, 118457072, FASN3, FASN1; 3-hydroxyacyl-thioester dehydratase, animal type: 118458762.
28. trans-Hexadec-2-enoyl-[acp] <=> Hexadecanoyl-[acp]. Hexadecanoyl-[acp] + NADP+ <=> trans-Hexadec-2-enoyl-[acp] + NADPH + H+ (R04970, EC 2.3.1.85, 1.3.1.-). Catalysed by fatty acid synthase, animal type: 118457071, 118457072, FASN3, FASN1; mitochondrial enoyl-[acyl-carrier protein] reductase / trans-2-enoyl-CoA reductase: 118466738.

beta-Oxidation (module M00087, complete in this genome):
1. Palmitoyl-CoA <=> trans-Hexadec-2-enoyl-CoA. Palmitoyl-CoA + FAD <=> trans-Hexadec-2-enoyl-CoA + FADH2 (R01279, EC 1.3.3.6, 1.3.8.7, 1.3.8.9). Catalysed by acyl-CoA oxidase: Acox3 (118457040), 118461730, 118463945, 118463946, 118467667; acyl-CoA dehydrogenase: Mcad (118465108); very long chain acyl-CoA dehydrogenase: 118462065, Acadvl (118462066), 118462067.
2. trans-Hexadec-2-enoyl-CoA <=> (S)-3-Hydroxyhexadecanoyl-CoA. (S)-3-Hydroxyhexadecanoyl-CoA <=> trans-Hexadec-2-enoyl-CoA + H2O (R04738, EC 4.2.1.17). Catalysed by enoyl-CoA hydratase: Echs1 (118466744); enoyl-CoA hydratase / long-chain 3-hydroxyacyl-CoA dehydrogenase: Mtpalpha (118456776).
3. (S)-3-Hydroxyhexadecanoyl-CoA <=> 3-Oxopalmitoyl-CoA. (S)-3-Hydroxyhexadecanoyl-CoA + NAD+ <=> 3-Oxopalmitoyl-CoA + NADH + H+ (R04737, EC 1.1.1.211). Catalysed by enoyl-CoA hydratase / long-chain 3-hydroxyacyl-CoA dehydrogenase: Mtpalpha.
4. 3-Oxopalmitoyl-CoA <=> Tetradecanoyl-CoA + Acetyl-CoA. Tetradecanoyl-CoA + Acetyl-CoA <=> CoA + 3-Oxopalmitoyl-CoA (R03991, EC 2.3.1.16). Catalysed by acetyl-CoA acyltransferase 2: yip2 (118466474); acetyl-CoA acyltransferase: Mtpbeta (118463732).
5. Tetradecanoyl-CoA <=> trans-Tetradec-2-enoyl-CoA. Tetradecanoyl-CoA + FAD <=> trans-Tetradec-2-enoyl-CoA + FADH2 (R03990, EC 1.3.3.6, 1.3.8.7, 1.3.8.9). Catalysed by acyl-CoA oxidase: Acox3, 118461730, 118463945, 118463946, 118467667; acyl-CoA dehydrogenase: Mcad; very long chain acyl-CoA dehydrogenase: 118462065, Acadvl, 118462067.
6. trans-Tetradec-2-enoyl-CoA <=> (S)-3-Hydroxytetradecanoyl-CoA. (S)-3-Hydroxytetradecanoyl-CoA <=> trans-Tetradec-2-enoyl-CoA + H2O (R04740, EC 4.2.1.17). Catalysed by enoyl-CoA hydratase: Echs1; enoyl-CoA hydratase / long-chain 3-hydroxyacyl-CoA dehydrogenase: Mtpalpha.
7. (S)-3-Hydroxytetradecanoyl-CoA <=> 3-Oxotetradecanoyl-CoA. (S)-3-Hydroxytetradecanoyl-CoA + NAD+ <=> 3-Oxotetradecanoyl-CoA + NADH (R04739, EC 1.1.1.211). Catalysed by enoyl-CoA hydratase / long-chain 3-hydroxyacyl-CoA dehydrogenase: Mtpalpha.
8. 3-Oxotetradecanoyl-CoA <=> Lauroyl-CoA + Acetyl-CoA. Lauroyl-CoA + Acetyl-CoA <=> CoA + 3-Oxotetradecanoyl-CoA (R03858, EC 2.3.1.16). Catalysed by acetyl-CoA acyltransferase 2: yip2; acetyl-CoA acyltransferase: Mtpbeta.
9. Lauroyl-CoA <=> 2-trans-Dodecenoyl-CoA. Lauroyl-CoA + FAD <=> 2-trans-Dodecenoyl-CoA + FADH2 (R03857, EC 1.3.3.6, 1.3.8.7). Catalysed by acyl-CoA oxidase: Acox3, 118461730, 118463945, 118463946, 118467667; acyl-CoA dehydrogenase: Mcad.
10. 2-trans-Dodecenoyl-CoA <=> (S)-3-Hydroxydodecanoyl-CoA. (S)-3-Hydroxydodecanoyl-CoA <=> 2-trans-Dodecenoyl-CoA + H2O (R04170, EC 4.2.1.17). Catalysed by enoyl-CoA hydratase: Echs1; enoyl-CoA hydratase / long-chain 3-hydroxyacyl-CoA dehydrogenase: Mtpalpha.
11. (S)-3-Hydroxydodecanoyl-CoA <=> 3-Oxododecanoyl-CoA. (S)-3-Hydroxydodecanoyl-CoA + NAD+ <=> 3-Oxododecanoyl-CoA + NADH + H+ (R04741, EC 1.1.1.211). Catalysed by enoyl-CoA hydratase / long-chain 3-hydroxyacyl-CoA dehydrogenase: Mtpalpha.
12. 3-Oxododecanoyl-CoA <=> Decanoyl-CoA + Acetyl-CoA. Decanoyl-CoA + Acetyl-CoA <=> CoA + 3-Oxododecanoyl-CoA (R04742, EC 2.3.1.16). Catalysed by acetyl-CoA acyltransferase 2: yip2; acetyl-CoA acyltransferase: Mtpbeta.
13. Decanoyl-CoA <=> trans-Dec-2-enoyl-CoA. Decanoyl-CoA + FAD <=> trans-Dec-2-enoyl-CoA + FADH2 (R04754, EC 1.3.3.6, 1.3.8.7). Catalysed by acyl-CoA oxidase: Acox3, 118461730, 118463945, 118463946, 118467667; acyl-CoA dehydrogenase: Mcad.
14. trans-Dec-2-enoyl-CoA <=> (S)-Hydroxydecanoyl-CoA. (S)-Hydroxydecanoyl-CoA <=> trans-Dec-2-enoyl-CoA + H2O (R04744, EC 4.2.1.17). Catalysed by enoyl-CoA hydratase: Echs1; enoyl-CoA hydratase / long-chain 3-hydroxyacyl-CoA dehydrogenase: Mtpalpha.
15. (S)-Hydroxydecanoyl-CoA <=> 3-Oxodecanoyl-CoA. (S)-Hydroxydecanoyl-CoA + NAD+ <=> 3-Oxodecanoyl-CoA + NADH + H+ (R04743, EC 1.1.1.211). Catalysed by enoyl-CoA hydratase / long-chain 3-hydroxyacyl-CoA dehydrogenase: Mtpalpha.
16. 3-Oxodecanoyl-CoA <=> Octanoyl-CoA + Acetyl-CoA. Octanoyl-CoA + Acetyl-CoA <=> CoA + 3-Oxodecanoyl-CoA (R03778, EC 2.3.1.16). Catalysed by acetyl-CoA acyltransferase 2: yip2; acetyl-CoA acyltransferase: Mtpbeta.
17. Octanoyl-CoA <=> trans-Oct-2-enoyl-CoA. Octanoyl-CoA + FAD <=> trans-Oct-2-enoyl-CoA + FADH2 (R03777, EC 1.3.3.6, 1.3.8.7). Catalysed by acyl-CoA oxidase: Acox3, 118461730, 118463945, 118463946, 118467667; acyl-CoA dehydrogenase: Mcad.
18. trans-Oct-2-enoyl-CoA <=> (S)-3-Hydroxyoctanoyl-CoA. (S)-3-Hydroxyoctanoyl-CoA <=> trans-Oct-2-enoyl-CoA + H2O (R04746, EC 4.2.1.17). Catalysed by enoyl-CoA hydratase: Echs1; enoyl-CoA hydratase / long-chain 3-hydroxyacyl-CoA dehydrogenase: Mtpalpha.
19. (S)-3-Hydroxyoctanoyl-CoA <=> 3-Oxooctanoyl-CoA. (S)-3-Hydroxyoctanoyl-CoA + NAD+ <=> 3-Oxooctanoyl-CoA + NADH + H+ (R04745, EC 1.1.1.211). Catalysed by enoyl-CoA hydratase / long-chain 3-hydroxyacyl-CoA dehydrogenase: Mtpalpha.
20. 3-Oxooctanoyl-CoA <=> Hexanoyl-CoA + Acetyl-CoA. Hexanoyl-CoA + Acetyl-CoA <=> CoA + 3-Oxooctanoyl-CoA (R04747, EC 2.3.1.16). Catalysed by acetyl-CoA acyltransferase 2: yip2; acetyl-CoA acyltransferase: Mtpbeta.
21. Hexanoyl-CoA <=> trans-Hex-2-enoyl-CoA. Hexanoyl-CoA + FAD <=> trans-Hex-2-enoyl-CoA + FADH2 (R04751, EC 1.3.3.6, 1.3.8.1, 1.3.8.5, 1.3.8.7). Catalysed by acyl-CoA oxidase: Acox3, 118461730, 118463945, 118463946, 118467667; butyryl-CoA dehydrogenase: Arc42 (118457534), 118460611; acyl-CoA dehydrogenase: Mcad; short-chain 2-methylacyl-CoA dehydrogenase: 118459134.
22. trans-Hex-2-enoyl-CoA <=> (S)-Hydroxyhexanoyl-CoA. (S)-Hydroxyhexanoyl-CoA <=> trans-Hex-2-enoyl-CoA + H2O (R04749, EC 4.2.1.17). Catalysed by enoyl-CoA hydratase: Echs1; enoyl-CoA hydratase / long-chain 3-hydroxyacyl-CoA dehydrogenase: Mtpalpha.
23. (S)-Hydroxyhexanoyl-CoA <=> 3-Oxohexanoyl-CoA. (S)-Hydroxyhexanoyl-CoA + NAD+ <=> 3-Oxohexanoyl-CoA + NADH + H+ (R04748, EC 1.1.1.211). Catalysed by enoyl-CoA hydratase / long-chain 3-hydroxyacyl-CoA dehydrogenase: Mtpalpha.
24. 3-Oxohexanoyl-CoA <=> Butanoyl-CoA + Acetyl-CoA. Acetyl-CoA + Butanoyl-CoA <=> CoA + 3-Oxohexanoyl-CoA (R01177, EC 2.3.1.16, 2.3.1.9). Catalysed by acetyl-CoA C-acetyltransferase: Acat2 (118461716), Acat1 (118465561); acetyl-CoA acyltransferase 2: yip2; acetyl-CoA acyltransferase: Mtpbeta.
25. Butanoyl-CoA <=> Crotonoyl-CoA. Butanoyl-CoA + FAD <=> FADH2 + Crotonoyl-CoA (R01175, EC 1.3.3.6, 1.3.8.1, 1.3.8.7). Catalysed by acyl-CoA oxidase: Acox3, 118461730, 118463945, 118463946, 118467667; butyryl-CoA dehydrogenase: Arc42, 118460611; acyl-CoA dehydrogenase: Mcad; short-chain 2-methylacyl-CoA dehydrogenase: 118459134.
26. Crotonoyl-CoA <=> (S)-3-Hydroxybutanoyl-CoA. (S)-3-Hydroxybutanoyl-CoA <=> Crotonoyl-CoA + H2O (R03026, EC 4.2.1.17). Catalysed by enoyl-CoA hydratase: Echs1; enoyl-CoA hydratase / long-chain 3-hydroxyacyl-CoA dehydrogenase: Mtpalpha.
27. (S)-3-Hydroxybutanoyl-CoA <=> Acetoacetyl-CoA. Reaction R01975. No gene is listed for this step.
28. Acetoacetyl-CoA <=> Acetyl-CoA. 2 Acetyl-CoA <=> CoA + Acetoacetyl-CoA (R00238, EC 2.3.1.16, 2.3.1.9). Catalysed by acetyl-CoA C-acetyltransferase: Acat2, Acat1; acetyl-CoA acyltransferase 2: yip2; acetyl-CoA acyltransferase: Mtpbeta.

Fatty acid elongation in mitochondria (module M00085, complete in this genome):
1. Acyl-CoA + Acetyl-CoA => 3-Oxoacyl-CoA. Acyl-CoA + Acetyl-CoA <=> CoA + 3-Oxoacyl-CoA (R00391, EC 2.3.1.16). Catalysed by acetyl-CoA acyltransferase 2: yip2; acetyl-CoA acyltransferase: Mtpbeta.
2. 3-Oxoacyl-CoA => (3S)-3-Hydroxyacyl-CoA. (3S)-3-Hydroxyacyl-CoA + NAD+ <=> 3-Oxoacyl-CoA + NADH + H+ (R01778, EC 1.1.1.211). Catalysed by enoyl-CoA hydratase / long-chain 3-hydroxyacyl-CoA dehydrogenase: Mtpalpha.
3. (3S)-3-Hydroxyacyl-CoA => trans-2,3-Dehydroacyl-CoA. (3S)-3-Hydroxyacyl-CoA <=> trans-2,3-Dehydroacyl-CoA + H2O (R02685, EC 4.2.1.17). Catalysed by enoyl-CoA hydratase: Echs1; enoyl-CoA hydratase / long-chain 3-hydroxyacyl-CoA dehydrogenase: Mtpalpha.
4. trans-2,3-Dehydroacyl-CoA => Acyl-CoA. Acyl-CoA + NADP+ <=> trans-2,3-Dehydroacyl-CoA + NADPH + H+ (R07162, EC 1.3.1.38). Catalysed by mitochondrial enoyl-[acyl-carrier protein] reductase / trans-2-enoyl-CoA reductase: 118466738.
5. From the substrate of step 1: Butanoyl-CoA + Acetyl-CoA <=> 3-Oxohexanoyl-CoA. Reaction R01177 (Acat2, Acat1, yip2, Mtpbeta), as in step 24 of module M00087.
6. 3-Oxohexanoyl-CoA <=> (S)-Hydroxyhexanoyl-CoA. Reaction R04748 (Mtpalpha), as in step 23 of module M00087.
7. (S)-Hydroxyhexanoyl-CoA <=> trans-Hex-2-enoyl-CoA. Reaction R04749 (Echs1, Mtpalpha), as in step 22 of module M00087.
8. trans-Hex-2-enoyl-CoA <=> Hexanoyl-CoA. trans-Hex-2-enoyl-CoA + NADPH + H+ <=> Hexanoyl-CoA + NADP+ (R06985, EC 1.3.1.38). Catalysed by mitochondrial enoyl-[acyl-carrier protein] reductase / trans-2-enoyl-CoA reductase: 118466738.
9. Hexanoyl-CoA + Acetyl-CoA <=> 3-Oxooctanoyl-CoA. Reaction R04747 (yip2, Mtpbeta), as in step 20 of module M00087.
10. 3-Oxooctanoyl-CoA <=> (S)-3-Hydroxyoctanoyl-CoA. Reaction R04745 (Mtpalpha), as in step 19 of module M00087.
11. (S)-3-Hydroxyoctanoyl-CoA <=> trans-Oct-2-enoyl-CoA. Reaction R04746 (Echs1, Mtpalpha), as in step 18 of module M00087.
12. trans-Oct-2-enoyl-CoA <=> Octanoyl-CoA. Octanoyl-CoA + NADP+ <=> trans-Oct-2-enoyl-CoA + NADPH + H+ (R03776, EC 1.3.1.38). Catalysed by mitochondrial enoyl-[acyl-carrier protein] reductase / trans-2-enoyl-CoA reductase: 118466738.
13. Octanoyl-CoA + Acetyl-CoA <=> 3-Oxodecanoyl-CoA. Reaction R03778 (yip2, Mtpbeta), as in step 16 of module M00087.
14. 3-Oxodecanoyl-CoA <=> (S)-Hydroxydecanoyl-CoA. Reaction R04743 (Mtpalpha), as in step 15 of module M00087.
15. (S)-Hydroxydecanoyl-CoA <=> trans-Dec-2-enoyl-CoA. Reaction R04744 (Echs1, Mtpalpha), as in step 14 of module M00087.
16. trans-Dec-2-enoyl-CoA <=> Decanoyl-CoA. Decanoyl-CoA + NADP+ <=> trans-Dec-2-enoyl-CoA + NADPH + H+ (R04753, EC 1.3.1.38). Catalysed by mitochondrial enoyl-[acyl-carrier protein] reductase / trans-2-enoyl-CoA reductase: 118466738.
17. Decanoyl-CoA + Acetyl-CoA <=> 3-Oxododecanoyl-CoA. Reaction R04742 (yip2, Mtpbeta), as in step 12 of module M00087.
18. 3-Oxododecanoyl-CoA <=> (S)-3-Hydroxydodecanoyl-CoA. Reaction R04741 (Mtpalpha), as in step 11 of module M00087.
19. (S)-3-Hydroxydodecanoyl-CoA <=> 2-trans-Dodecenoyl-CoA. Reaction R04170 (Echs1, Mtpalpha), as in step 10 of module M00087.
20. 2-trans-Dodecenoyl-CoA <=> Lauroyl-CoA. Lauroyl-CoA + NADP+ <=> 2-trans-Dodecenoyl-CoA + NADPH + H+ (R03856, EC 1.3.1.38). Catalysed by mitochondrial enoyl-[acyl-carrier protein] reductase / trans-2-enoyl-CoA reductase: 118466738.
21. Lauroyl-CoA + Acetyl-CoA <=> 3-Oxotetradecanoyl-CoA. Reaction R03858 (yip2, Mtpbeta), as in step 8 of module M00087.
22. 3-Oxotetradecanoyl-CoA <=> (S)-3-Hydroxytetradecanoyl-CoA. Reaction R04739 (Mtpalpha), as in step 7 of module M00087.
23. (S)-3-Hydroxytetradecanoyl-CoA <=> trans-Tetradec-2-enoyl-CoA. Reaction R04740 (Echs1, Mtpalpha), as in step 6 of module M00087.
24. trans-Tetradec-2-enoyl-CoA <=> Tetradecanoyl-CoA. Tetradecanoyl-CoA + NADP+ <=> trans-Tetradec-2-enoyl-CoA + NADPH + H+ (R03989, EC 1.3.1.38). Catalysed by mitochondrial enoyl-[acyl-carrier protein] reductase / trans-2-enoyl-CoA reductase: 118466738.
25. Tetradecanoyl-CoA + Acetyl-CoA <=> 3-Oxopalmitoyl-CoA. Reaction R03991 (yip2, Mtpbeta), as in step 4 of module M00087.
26. 3-Oxopalmitoyl-CoA <=> (S)-3-Hydroxyhexadecanoyl-CoA. Reaction R04737 (Mtpalpha), as in step 3 of module M00087.
27. (S)-3-Hydroxyhexadecanoyl-CoA <=> trans-Hexadec-2-enoyl-CoA. Reaction R04738 (Echs1, Mtpalpha), as in step 2 of module M00087.
28. trans-Hexadec-2-enoyl-CoA <=> Palmitoyl-CoA. Palmitoyl-CoA + NADP+ <=> trans-Hexadec-2-enoyl-CoA + NADPH + H+ (R01278, EC 1.3.1.38). Catalysed by mitochondrial enoyl-[acyl-carrier protein] reductase / trans-2-enoyl-CoA reductase: 118466738.

N-glycan precursor biosynthesis (module M00055, complete in this genome):
1. Dolichyl phosphate <=> N-Acetyl-D-glucosaminyldiphosphodolichol. UDP-N-acetyl-alpha-D-glucosamine + Dolichyl phosphate <=> UMP + N-Acetyl-D-glucosaminyldiphosphodolichol (R05969, EC 2.7.8.15). Catalysed by UDP-N-acetylglucosamine--dolichyl-phosphate N-acetylglucosaminephosphotransferase: Alg7 (118458390).
2. N-Acetyl-D-glucosaminyldiphosphodolichol <=> N,N'-Chitobiosyldiphosphodolichol. UDP-N-acetyl-D-glucosamine + N-Acetyl-D-glucosaminyldiphosphodolichol <=> UDP + N,N'-Chitobiosyldiphosphodolichol (R05970, EC 2.4.1.141). Catalysed by beta-1,4-N-acetylglucosaminyltransferase: Alg13 (118458127); beta-1,4-N-acetylglucosaminyltransferase: Alg14 (118456590).
3. N,N'-Chitobiosyldiphosphodolichol <=> (GlcNAc)2 (Man)1 (PP-Dol)1. GDP-D-mannose + N,N'-Chitobiosyldiphosphodolichol <=> GDP + G00003 (R05972, EC 2.4.1.142). Catalysed by beta-1,4-mannosyltransferase: Alg1 (118461501).
4. (GlcNAc)2 (Man)1 (PP-Dol)1 <=> (GlcNAc)2 (Man)2 (PP-Dol)1. GDP-D-mannose + G00003 <=> GDP + G00004 (R05973, EC 2.4.1.132). Catalysed by alpha-1,3/alpha-1,6-mannosyltransferase: Alg2 (118458516).
5. (GlcNAc)2 (Man)2 (PP-Dol)1 <=> (GlcNAc)2 (Man)3 (PP-Dol)1. GDP-D-mannose + G00004 <=> GDP + G00005 (R06238, EC 2.4.1.257). Catalysed by alpha-1,3/alpha-1,6-mannosyltransferase: Alg2.
6. (GlcNAc)2 (Man)3 (PP-Dol)1 <=> (GlcNAc)2 (Man)4 (PP-Dol)1. G00005 + GDP-D-mannose <=> G10526 + GDP (R06127, EC 2.4.1.131). Catalysed by alpha-1,2-mannosyltransferase: Alg11 (118463280).
7. (GlcNAc)2 (Man)4 (PP-Dol)1 <=> (GlcNAc)2 (Man)5 (PP-Dol)1. G10526 + GDP-D-mannose <=> G00006 + GDP (R06128, EC 2.4.1.131). Catalysed by alpha-1,2-mannosyltransferase: Alg11.
8. (GlcNAc)2 (Man)5 (PP-Dol)1 <=> (GlcNAc)2 (Man)6 (PP-Dol)1. Dolichyl phosphate D-mannose + G00006 <=> Dolichyl phosphate + G10595 (R06258, EC 2.4.1.258). Catalysed by alpha-1,3-mannosyltransferase: Alg3 (118463244).
9. (GlcNAc)2 (Man)6 (PP-Dol)1 <=> (GlcNAc)2 (Man)7 (PP-Dol)1. Dolichyl phosphate D-mannose + G10595 <=> Dolichyl phosphate + G10596 (R06259, EC 2.4.1.259). Catalysed by alpha-1,2-mannosyltransferase: Alg9 (118458593).
10. (GlcNAc)2 (Man)7 (PP-Dol)1 <=> (GlcNAc)2 (Man)8 (PP-Dol)1. Dolichyl phosphate D-mannose + G10596 <=> Dolichyl phosphate + G10597 (R06260, EC 2.4.1.260). Catalysed by alpha-1,6-mannosyltransferase: Alg12 (118458243).
11. (GlcNAc)2 (Man)8 (PP-Dol)1 <=> (GlcNAc)2 (Man)9 (PP-Dol)1. Dolichyl phosphate D-mannose + G10597 <=> Dolichyl phosphate + G00007 (R06261, EC 2.4.1.261). Catalysed by alpha-1,2-mannosyltransferase: Alg9.
12. From the substrate of step 1: Dolichyl phosphate <=> Dolichyl beta-D-glucosyl phosphate. UDP-glucose + Dolichyl phosphate <=> UDP + Dolichyl beta-D-glucosyl phosphate (R01005, EC 2.4.1.117). Catalysed by dolichyl-phosphate beta-glucosyltransferase: wol (118457573).
13. Dolichyl beta-D-glucosyl phosphate + (GlcNAc)2 (Man)9 (PP-Dol)1 <=> (Glc)1 (GlcNAc)2 (Man)9 (PP-Dol)1. Dolichyl D-glucosyl phosphate + G00007 <=> Dolichyl phosphate + G10598 (R06262, EC 2.4.1.267). Catalysed by alpha-1,3-glucosyltransferase: gny (118459029).
14. (Glc)1 (GlcNAc)2 (Man)9 (PP-Dol)1 <=> (Glc)2 (GlcNAc)2 (Man)9 (PP-Dol)1. Dolichyl D-glucosyl phosphate + G10598 <=> Dolichyl phosphate + G10599 (R06263, EC 2.4.1.265). Catalysed by alpha-1,3-glucosyltransferase: xit (118460798).
15. (Glc)2 (GlcNAc)2 (Man)9 (PP-Dol)1 <=> (Glc)3 (GlcNAc)2 (Man)9 (PP-Dol)1. Dolichyl D-glucosyl phosphate + G10599 <=> Dolichyl phosphate + G00008 (R06264, EC 2.4.1.256). Catalysed by alpha-1,2-glucosyltransferase: Alg10 (118461502).

Citrate cycle (TCA cycle, Krebs cycle) (module M00009, complete in this genome):
1. Acetyl-CoA + Oxaloacetate <=> Citrate. Citrate + CoA <=> Acetyl-CoA + H2O + Oxaloacetate (R00351, EC 2.3.3.1). Catalysed by citrate synthase: kdn (118462798).
2. Citrate <=> Isocitrate. Citrate <=> cis-Aconitate + H2O (R01325, EC 4.2.1.3). Catalysed by aconitate hydratase: 118457228, 118462497. Then: Isocitrate <=> cis-Aconitate + H2O (R01900, EC 4.2.1.3). Catalysed by aconitate hydratase: 118457228, 118462497. Alternatively: Citrate <=> Isocitrate (R01324, EC 4.2.1.3). Catalysed by aconitate hydratase: 118457228, 118462497.
3. Isocitrate <=> 2-Oxoglutarate. Isocitrate + NADP+ <=> Oxalosuccinate + NADPH + H+ (R01899, EC 1.1.1.42). Catalysed by isocitrate dehydrogenase: 118460365, Idh (118463888). Then: Oxalosuccinate <=> 2-Oxoglutarate + CO2 (R00268, EC 1.1.1.42). Catalysed by isocitrate dehydrogenase: 118460365, Idh. Alternatively: Isocitrate + NADP+ <=> 2-Oxoglutarate + CO2 + NADPH + H+ (R00267, EC 1.1.1.42). Catalysed by isocitrate dehydrogenase: 118460365, Idh. Alternatively: Isocitrate + NAD+ <=> 2-Oxoglutarate + CO2 + NADH + H+ (R00709, EC 1.1.1.41). Catalysed by isocitrate dehydrogenase (NAD+): Idh3b (118456777), Idh3g (118458791), Idh3a (118459610).
4. 2-Oxoglutarate + Enzyme N6-(lipoyl)lysine => [Dihydrolipoyllysine-residue succinyltransferase] S-succinyldihydrolipoyllysine. 2-Oxoglutarate + Thiamin diphosphate <=> 3-Carboxy-1-hydroxypropyl-ThPP + CO2 (R00621, EC 1.2.4.2). Catalysed by 2-oxoglutarate dehydrogenase E1 component: 118467469. Then: 3-Carboxy-1-hydroxypropyl-ThPP + Enzyme N6-(lipoyl)lysine <=> [Dihydrolipoyllysine-residue succinyltransferase] S-succinyldihydrolipoyllysine + Thiamin diphosphate (R03316, EC 1.2.4.2). Catalysed by 2-oxoglutarate dehydrogenase E1 component: 118467469. Alternatively: 2-Oxoglutarate + Enzyme N6-(lipoyl)lysine <=> [Dihydrolipoyllysine-residue succinyltransferase] S-succinyldihydrolipoyllysine + CO2 (R01700, EC 1.2.4.2). Catalysed by 2-oxoglutarate dehydrogenase E1 component: 118467469.
5. [Dihydrolipoyllysine-residue succinyltransferase] S-succinyldihydrolipoyllysine => Succinyl-CoA + Enzyme N6-(dihydrolipoyl)lysine. Succinyl-CoA + Enzyme N6-(dihydrolipoyl)lysine <=> CoA + [Dihydrolipoyllysine-residue succinyltransferase] S-succinyldihydrolipoyllysine (R02570, EC 2.3.1.61). Catalysed by 2-oxoglutarate dehydrogenase E2 component (dihydrolipoamide succinyltransferase): 118467444.
6. Enzyme N6-(dihydrolipoyl)lysine <=> Enzyme N6-(lipoyl)lysine. Enzyme N6-(dihydrolipoyl)lysine + NAD+ <=> Enzyme N6-(lipoyl)lysine + NADH + H+ (R07618, EC 1.8.1.4). Catalysed by dihydrolipoyl dehydrogenase: 118467027.
7. Succinyl-CoA <=> Succinate. GTP + Succinate + CoA <=> GDP + Orthophosphate + Succinyl-CoA (R00432, EC 6.2.1.4). Catalysed by succinyl-CoA synthetase alpha subunit: Scsalpha1 (118460958); succinyl-CoA synthetase beta subunit: ScsbetaG (118461480), ScsbetaA (118462913). Alternatively: ITP + Succinate + CoA <=> IDP + Orthophosphate + Succinyl-CoA (R00727, EC 6.2.1.4). Catalysed by succinyl-CoA synthetase alpha subunit: Scsalpha1; succinyl-CoA synthetase beta subunit: ScsbetaG, ScsbetaA.
8. Succinate <=> Fumarate. Quinone + Succinate <=> Hydroquinone + Fumarate (R02164, EC 1.3.5.1). Catalysed by succinate dehydrogenase (ubiquinone) flavoprotein subunit: 118464258; succinate dehydrogenase (ubiquinone) iron-sulfur subunit: SdhB (118466111); succinate dehydrogenase (ubiquinone) cytochrome b560 subunit: 118462471; succinate dehydrogenase (ubiquinone) membrane anchor subunit: SdhD (118466556).
9. Fumarate <=> (S)-Malate. (S)-Malate <=> Fumarate + H2O (R01082, EC 4.2.1.2). Catalysed by fumarate hydratase, class II: 118456548.
10. (S)-Malate <=> Oxaloacetate. (S)-Malate + NAD+ <=> Oxaloacetate + NADH + H+ (R00342, EC 1.1.1.37). Catalysed by malate dehydrogenase: Mdh1 (118460009); malate dehydrogenase: Mdh2 (118457260).

Pentose phosphate pathway (Pentose phosphate cycle) (module M00004, complete in this genome):
1. beta-D-Glucose 6-phosphate <=> D-Glucono-1,5-lactone 6-phosphate. beta-D-Glucose 6-phosphate + NADP+ <=> D-Glucono-1,5-lactone 6-phosphate + NADPH + H+ (R02736, EC 1.1.1.363, 1.1.1.49). Catalysed by glucose-6-phosphate 1-dehydrogenase: Zw (118463204). Alternatively: beta-D-Glucose 6-phosphate + NAD+ <=> D-Glucono-1,5-lactone 6-phosphate + NADH + H+ (R10907, EC 1.1.1.363). Catalysed by glucose-6-phosphate 1-dehydrogenase: Zw.
2. D-Glucono-1,5-lactone 6-phosphate <=> 6-Phospho-D-gluconate. D-Glucono-1,5-lactone 6-phosphate + H2O <=> 6-Phospho-D-gluconate (R02035, EC 3.1.1.31). Catalysed by 6-phosphogluconolactonase: 118464346.
3. 6-Phospho-D-gluconate <=> D-Ribulose 5-phosphate. 6-Phospho-D-gluconate + NADP+ <=> D-Ribulose 5-phosphate + CO2 + NADPH + H+ (R01528, EC 1.1.1.44). Catalysed by 6-phosphogluconate dehydrogenase: Pgd (118460650). Alternatively: 6-Phospho-D-gluconate + NAD+ <=> D-Ribulose 5-phosphate + CO2 + NADH + H+ (R10221, EC 1.1.1.343). Catalysed by 6-phosphogluconate dehydrogenase: Pgd.
4. D-Ribulose 5-phosphate <=> D-Xylulose 5-phosphate (R01529, EC 5.1.3.1). Catalysed by ribulose-phosphate 3-epimerase: 118462710, 118464448.
5. From the product of step 3: D-Ribulose 5-phosphate <=> D-Ribose 5-phosphate. D-Ribose 5-phosphate <=> D-Ribulose 5-phosphate (R01056, EC 5.3.1.6). Catalysed by ribose 5-phosphate isomerase A: Rpi (118467825).
